Murein Biosynthesis in an organism or community that the file does not name
Subsystem of P3_C4 (Mvgnu/glyclact), a genome-scale metabolic model of an organism or community that the file does not name. It holds 16 reactions and 13 genes.
The model file names no subsystems; reactions are grouped by the subsystem or pathway that their identifiers have in BiGG, VMH, KEGG or MetaCyc, so a group may be only a fragment of its pathway.

reaction | equation | compartment | EC | gene rule | PMID
N-Acetylneuraminate pyruvate-lyase | N-Acetyl-D-mannosamine + H2O + Phosphoenolpyruvate ⇌ N-Acetylneuraminate + Phosphate | cytosol | 2.5.1.56 | - | -
Murein polymerizing transglycosylase | 2 Undecaprenyl-diphospho-N-acetylmuramoyl-(N-acetylglucosamine)-L-ala-D-glu-meso-2,6-diaminopimeloyl-D-ala-D-ala [cytosol] → 2 H+ [cytosol] + Two linked disacharide pentapeptide murein units (uncrosslinked, middle of chain) [periplasm] + 2 Undecaprenyl diphosphate [cytosol] | several | - | ACBEEBDG_01080 or ACBEEBDG_01084 or ACBEEBDG_04676 or ACBEEBDG_06894 or (ACBEEBDG_01080 and ACBEEBDG_04676) | -
Murein crosslinking transpeptidase 1A:(A2pm->D-ala) (periplasm) | Two linked disacharide pentapeptide murein units (uncrosslinked, middle of chain) → D-Alanine + Two disacharide linked murein units, pentapeptide crosslinked tetrapeptide (A2pm->D-ala) (middle of chain) | periplasm | - | ACBEEBDG_04398 or ACBEEBDG_04676 or ACBEEBDG_05076 | -
Murein D,D-carboxypeptidase (murein5px4p) (periplasm) | H2O + Two disacharide linked murein units, pentapeptide crosslinked tetrapeptide (A2pm->D-ala) (middle of chain) → D-Alanine + Two disacharide linked murein units, tetrapeptide corsslinked tetrapeptide (A2pm->D-ala) (middle of chain) | periplasm | 3.4.16.4 | ACBEEBDG_04028 or ACBEEBDG_04348 or ACBEEBDG_04758 or ACBEEBDG_06920 or ACBEEBDG_07558 | -
Murein L,D-carboxypeptidase (murein5px4p) (periplasm) | H2O + Two disacharide linked murein units, pentapeptide crosslinked tetrapeptide (A2pm->D-ala) (middle of chain) → D-Alanyl-D-alanine + Two disacharide linked murein units, tripeptide crosslinked tetrapeptide (A2pm->D-ala) (middle of chain) | periplasm | 3.4.17.13 | ACBEEBDG_01331 or ACBEEBDG_05664 | -
Murein crosslinking transpeptidase 1B:(A2pm->A2pm) (periplasm) | Two linked disacharide pentapeptide murein units (uncrosslinked, middle of chain) → D-Alanyl-D-alanine + Two disacharide linked murein units, pentapeptide corsslinked tripeptide (A2pm->A2pm) (middle of chain) | periplasm | - | ACBEEBDG_04676 or ACBEEBDG_05076 | -
Murein L,D-carboxypeptidase (murein5px3p) (periplasm) | H2O + Two disacharide linked murein units, pentapeptide corsslinked tripeptide (A2pm->A2pm) (middle of chain) → D-Alanyl-D-alanine + Two disacharide linked murein units, tripeptide crosslinked tripeptide (A2pm->A2pm) (middle of chain) | periplasm | 3.4.17.13 | ACBEEBDG_01331 or ACBEEBDG_05664 | -
Murein D,D-carboxypeptidase (murein5p5p) (periplasm) | H2O + Two linked disacharide pentapeptide murein units (uncrosslinked, middle of chain) → D-Alanine + Two linked disacharide pentapeptide and tetrapeptide murein units (uncrosslinked, middle of chain) | periplasm | 3.4.16.4 | ACBEEBDG_04028 or ACBEEBDG_04348 or ACBEEBDG_04758 or ACBEEBDG_06920 or ACBEEBDG_07558 | -
Murein D,D-carboxypeptidase (murein5p4p) (periplasm) | H2O + Two linked disacharide pentapeptide and tetrapeptide murein units (uncrosslinked, middle of chain) → D-Alanine + Two linked disacharide tetrapeptide murein units (uncrosslinked, middle of chain) | periplasm | 3.4.16.4 | ACBEEBDG_04028 or ACBEEBDG_04348 or ACBEEBDG_04758 or ACBEEBDG_06920 or ACBEEBDG_07558 | -
Murein L,D-carboxypeptidase (murein4p4p) (periplasm) | H2O + Two linked disacharide tetrapeptide murein units (uncrosslinked, middle of chain) → D-Alanine + Two linked disacharide tetrapeptide and tripeptide murein units (uncrosslinked, middle of chain) | periplasm | 3.4.17.13 | ACBEEBDG_01331 or ACBEEBDG_05664 | -
Murein L,D-carboxypeptidase (murein4p3p) (periplasm) | H2O + Two linked disacharide tetrapeptide and tripeptide murein units (uncrosslinked, middle of chain) → D-Alanine + Two linked disacharide tripeptide murein units (uncrosslinked, middle of chain) | periplasm | 3.4.17.13 | ACBEEBDG_01331 or ACBEEBDG_05664 | -
Murein L,D-carboxypeptidase (murein5p5p) (periplasm) | H2O + Two linked disacharide pentapeptide murein units (uncrosslinked, middle of chain) → D-Alanyl-D-alanine + Two linked disacharide pentapeptide and tripeptide murein units (uncrosslinked, middle of chain) | periplasm | 3.4.17.13 | ACBEEBDG_01331 or ACBEEBDG_05664 | -
Murein D,D-carboxypeptidase (murein5p3p) (periplasm) | H2O + Two linked disacharide pentapeptide and tripeptide murein units (uncrosslinked, middle of chain) → D-Alanine + Two linked disacharide tetrapeptide and tripeptide murein units (uncrosslinked, middle of chain) | periplasm | 3.4.16.4 | ACBEEBDG_04028 or ACBEEBDG_04348 or ACBEEBDG_04758 or ACBEEBDG_06920 or ACBEEBDG_07558 | -
Murein polymerizing transglycosylase 2 (three linked units) | Two linked disacharide pentapeptide murein units (uncrosslinked, middle of chain) [periplasm] + Undecaprenyl-diphospho-N-acetylmuramoyl-(N-acetylglucosamine)-L-ala-D-glu-meso-2,6-diaminopimeloyl-D-ala-D-ala [cytosol] → H+ [cytosol] + Three linked disacharide pentapeptide murein units (uncrosslinked, middle of chain) [periplasm] + Undecaprenyl diphosphate [cytosol] | several | - | ACBEEBDG_01080 or ACBEEBDG_04676 or (ACBEEBDG_01080 and ACBEEBDG_04676) | -
Murein crosslinking transpeptidase 1A:(A2pm->D-ala) (periplasm) | Three linked disacharide pentapeptide murein units (uncrosslinked, middle of chain) → 2 D-Alanine + Three disacharide linked murein units (pentapeptide crosslinked tetrapeptide (A2pm->D-ala) tetrapeptide corsslinked tetrapeptide (A2pm->D-ala)) (middle of chain) | periplasm | - | ACBEEBDG_04398 or ACBEEBDG_04676 or ACBEEBDG_05076 | -
Murein D,D-carboxypeptidase (murein5px4px4p) (periplasm) | H2O + Three disacharide linked murein units (pentapeptide crosslinked tetrapeptide (A2pm->D-ala) tetrapeptide corsslinked tetrapeptide (A2pm->D-ala)) (middle of chain) → D-Alanine + Three disacharide linked murein units (tetrapeptide crosslinked tetrapeptide (A2pm->D-ala) & tetrapeptide corsslinked tetrapeptide (A2pm->D-ala)) (middle of chain) | periplasm | 3.4.16.4 | ACBEEBDG_04028 or ACBEEBDG_04348 or ACBEEBDG_04758 or ACBEEBDG_06920 or ACBEEBDG_07558 | -

Genes: ACBEEBDG_04398, ACBEEBDG_04676, ACBEEBDG_05076, ACBEEBDG_04028, ACBEEBDG_04348, ACBEEBDG_04758, ACBEEBDG_06920, ACBEEBDG_07558, ACBEEBDG_01331, ACBEEBDG_05664, ACBEEBDG_01080, ACBEEBDG_01084, ACBEEBDG_06894